One subsystem of 16bestgem Phytophthora infestans, a genome-scale metabolic model of Phytophthora infestans: 3 reactions and 3 genes.

1. L-Histidine ammonia-lyase
   L-histidine -> ammonium + urocanate  (cytosol)
   Genes: PITG_15100T0

2. 4,5-Dihydro-4-oxo-5-imidazolepropanoate hydro-lyase
   urocanate + H2O -> 4-imidazolone-5-propanoate  (cytosol)
   Genes: PITG_13490T0

3. 4-imidazolone-5-propanoate amidohydrolase
   4-imidazolone-5-propanoate + H2O -> N-formimino-L-glutamate  (cytosol)
   Genes: PITG_00578T0

Genes: PITG_15100T0, PITG_00578T0, PITG_13490T0

Subsystem: L-histidine degradation II